A KEGG organism pathway
Organism: Roseomonas sp. FDAARGOS_362 (Prokaryotes > Bacteria > Alphaproteobacteria > Roseomonas) (part 3 of 9)
Genes are placed on KEGG's reference pathway by orthology. The organism may not use every step.

## Reaction sequence 23
7. Xanthine <=> Urate. Xanthine + NAD+ + H2O <=> Urate + NADH + H+ (R02103, EC 1.17.1.4). Catalysed by xanthine dehydrogenase YagR molybdenum-binding subunit: CTJ15_15230, CTJ15_18355; xanthine dehydrogenase YagS FAD-binding subunit: CTJ15_15225, CTJ15_18350; xanthine dehydrogenase small subunit: CTJ15_20435; xanthine dehydrogenase large subunit: xdhB; xanthine dehydrogenase YagT iron-sulfur-binding subunit: CTJ15_15220, CTJ15_18345.

## Reaction sequence 24
1. IMP <=> Xanthosine 5'-phosphate. IMP + NAD+ + H2O <=> Xanthosine 5'-phosphate + NADH + H+ (R01130, EC 1.1.1.205). Catalysed by IMP dehydrogenase: CTJ15_08015.
2. Xanthosine 5'-phosphate <=> GMP. ATP + Xanthosine 5'-phosphate + Ammonia <=> AMP + Diphosphate + GMP (R01230, EC 6.3.5.2). Catalysed by GMP synthase (glutamine-hydrolysing): CTJ15_08030. Alternatively: ATP + Xanthosine 5'-phosphate + L-Glutamine + H2O <=> AMP + Diphosphate + GMP + L-Glutamate (R01231, EC 6.3.5.2). Catalysed by GMP synthase (glutamine-hydrolysing): CTJ15_08030.
3. GMP <=> GDP. ATP + GMP <=> ADP + GDP (R00332, EC 2.7.4.8). Catalysed by guanylate kinase: CTJ15_06010.
4. GDP <=> GTP. ATP + GDP <=> ADP + GTP (R00330, EC 2.7.4.6). Catalysed by nucleoside-diphosphate kinase: CTJ15_12775.

## Reaction sequence 25
1. UMP <=> UDP. ATP + UMP <=> ADP + UDP (R00158, EC 2.7.4.22). Catalysed by uridylate kinase: CTJ15_07020.
2. UDP <=> UTP. ATP + UDP <=> ADP + UTP (R00156, EC 2.7.4.6). Catalysed by nucleoside-diphosphate kinase: CTJ15_12775.
3. UTP <=> CTP. ATP + UTP + Ammonia <=> ADP + Orthophosphate + CTP (R00571, EC 6.3.4.2). Catalysed by CTP synthase: CTJ15_08385. Alternatively: ATP + UTP + L-Glutamine + H2O <=> ADP + Orthophosphate + CTP + L-Glutamate (R00573, EC 6.3.4.2). Catalysed by CTP synthase: CTJ15_08385.
4. CTP <=> CDP. ATP + CDP <=> ADP + CTP (R00570, EC 2.7.4.6). Catalysed by nucleoside-diphosphate kinase: CTJ15_12775.

## Reaction sequence 26
1. D-Fructose 6-phosphate + D-Glyceraldehyde 3-phosphate <=> D-Erythrose 4-phosphate + D-Xylulose 5-phosphate (R01067, EC 2.2.1.1). Catalysed by transketolase: tkt (CTJ15_10410).
2. D-Erythrose 4-phosphate + D-Fructose 6-phosphate <=> Sedoheptulose 7-phosphate + D-Glyceraldehyde 3-phosphate. Sedoheptulose 7-phosphate + D-Glyceraldehyde 3-phosphate <=> D-Erythrose 4-phosphate + D-Fructose 6-phosphate (R08575, EC 2.2.1.2). Catalysed by transaldolase: fsa (CTJ15_20445).
3. Sedoheptulose 7-phosphate + D-Glyceraldehyde 3-phosphate <=> D-Ribose 5-phosphate + D-Xylulose 5-phosphate (R01641, EC 2.2.1.1). Catalysed by transketolase: tkt.
4. D-Xylulose 5-phosphate <=> D-Ribulose 5-phosphate. D-Ribulose 5-phosphate <=> D-Xylulose 5-phosphate (R01529, EC 5.1.3.1). Catalysed by ribulose-phosphate 3-epimerase: CTJ15_13285.
5. D-Ribulose 5-phosphate <=> D-Ribose 5-phosphate. D-Ribose 5-phosphate <=> D-Ribulose 5-phosphate (R01056, EC 5.3.1.6). Catalysed by ribose 5-phosphate isomerase B: rpiB (CTJ15_08600).

## Reaction sequence 27
1. Pantothenate <=> D-4'-Phosphopantothenate. ATP + Pantothenate <=> ADP + D-4'-Phosphopantothenate (R03018, EC 2.7.1.33). Catalysed by type III pantothenate kinase: CTJ15_06940.
2. D-4'-Phosphopantothenate <=> (R)-4'-Phosphopantothenoyl-L-cysteine. CTP + D-4'-Phosphopantothenate + L-Cysteine <=> CMP + Diphosphate + (R)-4'-Phosphopantothenoyl-L-cysteine (R04231, EC 6.3.2.5). Catalysed by phosphopantothenoylcysteine decarboxylase / phosphopantothenate---cysteine ligase: CTJ15_04865.
3. (R)-4'-Phosphopantothenoyl-L-cysteine <=> Pantetheine 4'-phosphate. (R)-4'-Phosphopantothenoyl-L-cysteine <=> Pantetheine 4'-phosphate + CO2 (R03269, EC 4.1.1.36). Catalysed by phosphopantothenoylcysteine decarboxylase / phosphopantothenate---cysteine ligase: CTJ15_04865.
4. Pantetheine 4'-phosphate <=> Dephospho-CoA. ATP + Pantetheine 4'-phosphate <=> Diphosphate + Dephospho-CoA (R03035, EC 2.7.7.3). Catalysed by pantetheine-phosphate adenylyltransferase: CTJ15_08790.
5. Dephospho-CoA <=> CoA. ATP + Dephospho-CoA <=> ADP + CoA (R00130, EC 2.7.1.24). Catalysed by dephospho-CoA kinase: CTJ15_19935.

## Reaction sequence 28
1. D-Galactonate <=> 2-Dehydro-3-deoxy-D-galactonate. D-Galactonate <=> 2-Dehydro-3-deoxy-D-galactonate + H2O (R03033, EC 4.2.1.6). Catalysed by galactonate dehydratase: CTJ15_12290.
2. 2-Dehydro-3-deoxy-D-galactonate <=> 2-Dehydro-3-deoxy-6-phospho-D-galactonate. ATP + 2-Dehydro-3-deoxy-D-galactonate <=> ADP + 2-Dehydro-3-deoxy-6-phospho-D-galactonate (R03387, EC 2.7.1.58). Catalysed by 2-dehydro-3-deoxygalactonokinase: CTJ15_12300.
3. 2-Dehydro-3-deoxy-6-phospho-D-galactonate <=> D-Glyceraldehyde 3-phosphate. 2-Dehydro-3-deoxy-6-phospho-D-galactonate <=> Pyruvate + D-Glyceraldehyde 3-phosphate (R01064, EC 4.1.2.21). Catalysed by 2-dehydro-3-deoxyphosphogalactonate aldolase: CTJ15_12295.
4. D-Glyceraldehyde 3-phosphate <=> 3-Phospho-D-glyceroyl phosphate. Reaction R01061 (gap), as in step 6 of reaction sequence 7.
5. 3-Phospho-D-glyceroyl phosphate <=> 3-Phospho-D-glycerate. Reaction R01512 (pgk), as in step 7 of reaction sequence 7.

## Reaction sequence 29
1. GTP <=> (8S)-3',8-Cyclo-7,8-dihydroguanosine 5'-triphosphate. GTP + S-Adenosyl-L-methionine + Reduced acceptor <=> (8S)-3',8-Cyclo-7,8-dihydroguanosine 5'-triphosphate + 5'-Deoxyadenosine + L-Methionine + Acceptor (R09394, EC 4.1.99.22). Catalysed by GTP 3',8-cyclase: CTJ15_11735.
2. (8S)-3',8-Cyclo-7,8-dihydroguanosine 5'-triphosphate <=> Precursor Z. (8S)-3',8-Cyclo-7,8-dihydroguanosine 5'-triphosphate + H2O <=> Precursor Z + Diphosphate (R11372, EC 4.6.1.17). Catalysed by cyclic pyranopterin monophosphate synthase: moaC (CTJ15_08355).
3. Precursor Z <=> Molybdopterin. Precursor Z + 2 Thiocarboxy-[sulfur-carrier protein] <=> Molybdopterin + 2 Sulfur-carrier protein (R09395, EC 2.8.1.12). Catalysed by molybdopterin synthase catalytic subunit: CTJ15_22260.
4. Molybdopterin <=> Adenylated molybdopterin. ATP + Molybdopterin <=> Diphosphate + Adenylated molybdopterin (R09726, EC 2.7.7.75). Catalysed by molybdopterin adenylyltransferase: moaB (CTJ15_21435).
5. Adenylated molybdopterin <=> Molybdoenzyme molybdenum cofactor. Adenylated molybdopterin + Molybdate <=> Molybdoenzyme molybdenum cofactor + AMP + H2O (R09735, EC 2.10.1.1). Catalysed by molybdopterin molybdotransferase: CTJ15_08350, CTJ15_10045.

## Reaction sequence 30
1. Uracil <=> (Z)-3-Ureidoacrylate peracid. Uracil + Reduced FMN + Oxygen <=> (Z)-3-Ureidoacrylate peracid + FMN (R09936, EC 1.14.99.46). Catalysed by pyrimidine oxygenase: rutA (CTJ15_11265), rutA (CTJ15_21285); flavin reductase: CTJ15_12915.
2. (Z)-3-Ureidoacrylate peracid <=> (Z)-3-Peroxyaminoacrylate. (Z)-3-Ureidoacrylate peracid + H2O <=> (Z)-3-Peroxyaminoacrylate + Carbamate (R09947, EC 3.5.1.110). Catalysed by ureidoacrylate peracid hydrolase: CTJ15_18735.
3. (Z)-3-Peroxyaminoacrylate <=> Aminoacrylate (R09982). Catalysed by aminoacrylate peracid reductase: rutC (CTJ15_16155).
4. Aminoacrylate <=> 3-Oxopropanoate. Aminoacrylate + H2O <=> 3-Oxopropanoate + Ammonia (R09983, EC 3.5.1.-). Catalysed by aminoacrylate hydrolase: rutD (CTJ15_16150).
5. 3-Oxopropanoate <=> 3-Hydroxypropanoate. 3-Hydroxypropanoate + NADP+ <=> 3-Oxopropanoate + NADPH + H+ (R09289, EC 1.1.1.-). Catalysed by 3-hydroxypropanoate dehydrogenase: CTJ15_17325; 3-hydroxy acid dehydrogenase / malonic semialdehyde reductase: CTJ15_04915.

## Reaction sequence 31
1. D-Fructose 6-phosphate <=> D-Mannose 6-phosphate. D-Mannose 6-phosphate <=> D-Fructose 6-phosphate (R00772, EC 5.3.1.8). Catalysed by mannose-1-phosphate guanylyltransferase / mannose-6-phosphate isomerase: CTJ15_06395.
2. D-Mannose 6-phosphate <=> D-Mannose 1-phosphate (R01818, EC 5.4.2.8). Catalysed by phosphomannomutase: CTJ15_11865.
3. D-Mannose 1-phosphate <=> GDP-mannose. GTP + D-Mannose 1-phosphate <=> Diphosphate + GDP-mannose (R00885, EC 2.7.7.13). Catalysed by mannose-1-phosphate guanylyltransferase / mannose-6-phosphate isomerase: CTJ15_06395.
4. GDP-mannose <=> GDP-4-dehydro-6-deoxy-D-mannose. GDP-mannose <=> GDP-4-dehydro-6-deoxy-D-mannose + H2O (R00888, EC 4.2.1.47). Catalysed by GDPmannose 4,6-dehydratase: gmd (CTJ15_19570).
5. GDP-4-dehydro-6-deoxy-D-mannose <=> GDP-4-amino-4,6-dideoxy-alpha-D-mannose. GDP-4-amino-4,6-dideoxy-alpha-D-mannose + 2-Oxoglutarate <=> GDP-4-dehydro-6-deoxy-D-mannose + L-Glutamate (R10460, EC 2.6.1.102). Catalysed by perosamine synthetase: CTJ15_00450.

## Reaction sequence 32
1. IMP <=> N6-(1,2-Dicarboxyethyl)-AMP. GTP + IMP + L-Aspartate <=> GDP + Orthophosphate + N6-(1,2-Dicarboxyethyl)-AMP (R01135, EC 6.3.4.4). Catalysed by adenylosuccinate synthase: CTJ15_06660.
2. N6-(1,2-Dicarboxyethyl)-AMP <=> AMP. N6-(1,2-Dicarboxyethyl)-AMP <=> Fumarate + AMP (R01083, EC 4.3.2.2). Catalysed by adenylosuccinate lyase: CTJ15_22050.
3. AMP <=> ADP. ATP + AMP <=> 2 ADP (R00127, EC 2.7.4.3). Catalysed by adenylate kinase: CTJ15_22700.
4. ADP <=> ATP. ATP + NDP <=> ADP + Nucleoside triphosphate (R00331, EC 2.7.4.6). Catalysed by nucleoside-diphosphate kinase: CTJ15_12775.

## Reaction sequence 33
1. Tetrahydrofolate <=> 5,10-Methylenetetrahydrofolate. 5,10-Methylenetetrahydrofolate + Glycine + H2O <=> Tetrahydrofolate + L-Serine (R00945, EC 2.1.2.1). Catalysed by glycine hydroxymethyltransferase: glyA (CTJ15_08605).
2. 5,10-Methylenetetrahydrofolate <=> 5,10-Methenyltetrahydrofolate. 5,10-Methylenetetrahydrofolate + NADP+ <=> 5,10-Methenyltetrahydrofolate + NADPH (R01220, EC 1.5.1.5). Catalysed by methylenetetrahydrofolate dehydrogenase (NADP+) / methenyltetrahydrofolate cyclohydrolase: CTJ15_19825.
3. 5,10-Methenyltetrahydrofolate <=> 10-Formyltetrahydrofolate. 5,10-Methenyltetrahydrofolate + H2O <=> 10-Formyltetrahydrofolate + H+ (R01655, EC 3.5.4.9). Catalysed by methylenetetrahydrofolate dehydrogenase (NADP+) / methenyltetrahydrofolate cyclohydrolase: CTJ15_19825.
4. 10-Formyltetrahydrofolate <=> Tetrahydrofolate. Tetrahydrofolate + Formate + ATP <=> ADP + Orthophosphate + 10-Formyltetrahydrofolate (R00943, EC 6.3.4.3). Catalysed by formate--tetrahydrofolate ligase: CTJ15_13070.

## Reaction sequence 34
1. Glycine + Lipoylprotein <=> [Protein]-S8-aminomethyldihydrolipoyllysine + CO2 (R03425, EC 1.4.4.2). Catalysed by glycine cleavage system P protein (glycine dehydrogenase): gcvP (CTJ15_21490).
2. [Protein]-S8-aminomethyldihydrolipoyllysine + Tetrahydrofolate <=> Dihydrolipoylprotein + 5,10-Methylenetetrahydrofolate + Ammonia (R04125, EC 2.1.2.10). Catalysed by glycine cleavage system T protein (aminomethyltransferase): CTJ15_21480.
3. Dihydrolipoylprotein <=> Lipoylprotein. Dihydrolipoylprotein + NAD+ <=> Lipoylprotein + NADH + H+ (R03815, EC 1.8.1.4). Catalysed by dihydrolipoyl dehydrogenase: lpdA, CTJ15_14665.
4. From the substrate of step 2: Glycine + Tetrahydrofolate <=> Ammonia + 5,10-Methylenetetrahydrofolate. Glycine + Tetrahydrofolate + NAD+ <=> 5,10-Methylenetetrahydrofolate + Ammonia + CO2 + NADH + H+ (R01221, EC 1.4.1.27). Catalysed by glycine cleavage system P protein (glycine dehydrogenase): gcvP; dihydrolipoyl dehydrogenase: lpdA, CTJ15_14665; glycine cleavage system T protein (aminomethyltransferase): CTJ15_21480; glycine cleavage system H protein: gcvH (CTJ15_21485).

## Reaction sequence 35
1. 3-Methyl-2-oxobutanoic acid + Acetyl-CoA <=> alpha-Isopropylmalate. alpha-Isopropylmalate + CoA <=> Acetyl-CoA + 3-Methyl-2-oxobutanoic acid + H2O (R01213, EC 2.3.3.13). Catalysed by 2-isopropylmalate synthase: CTJ15_06265.
2. alpha-Isopropylmalate => (2R,3S)-3-Isopropylmalate. alpha-Isopropylmalate <=> 2-Isopropylmaleate + H2O (R03968, EC 4.2.1.33). Catalysed by 3-isopropylmalate/(R)-2-methylmalate dehydratase large subunit: CTJ15_00380, leuC (CTJ15_09715); 3-isopropylmalate/(R)-2-methylmalate dehydratase small subunit: leuD (CTJ15_09710). Then: (2R,3S)-3-Isopropylmalate <=> 2-Isopropylmaleate + H2O (R04001, EC 4.2.1.33). Catalysed by 3-isopropylmalate/(R)-2-methylmalate dehydratase large subunit: CTJ15_00380, leuC; 3-isopropylmalate/(R)-2-methylmalate dehydratase small subunit: leuD.
3. (2R,3S)-3-Isopropylmalate <=> 4-Methyl-2-oxopentanoate. (2R,3S)-3-Isopropylmalate + NAD+ <=> (2S)-2-Isopropyl-3-oxosuccinate + NADH + H+ (R04426, EC 1.1.1.85). Catalysed by 3-isopropylmalate dehydrogenase: leuB (CTJ15_09705). Then: 4-Methyl-2-oxopentanoate + CO2 <=> (2S)-2-Isopropyl-3-oxosuccinate (R01652). Non-enzymatic.

## Reaction sequence 36 (genes listed for only part of it)
1. Acetyl-CoA <=> Malonyl-CoA. ATP + Acetyl-CoA + HCO3- <=> ADP + Orthophosphate + Malonyl-CoA (R00742, EC 6.4.1.2). Catalysed by acetyl-CoA carboxylase, biotin carboxylase subunit: accC (CTJ15_06185); acetyl-CoA carboxylase carboxyl transferase subunit alpha: CTJ15_04995; acetyl-CoA carboxylase carboxyl transferase subunit beta: CTJ15_15445; acetyl-CoA carboxylase biotin carboxyl carrier protein: accB (CTJ15_06190).
2. Malonyl-CoA <=> Malonyl-[acyl-carrier protein]. Malonyl-CoA + Acyl-carrier protein <=> CoA + Malonyl-[acyl-carrier protein] (R01626, EC 2.3.1.39). Catalysed by [acyl-carrier-protein] S-malonyltransferase: fabD (CTJ15_06050), CTJ15_14420.
3. From the substrate of step 1: Acetyl-CoA <=> Acetyl-[acyl-carrier protein]. Reaction R01624. No gene is listed for this step.
4. Acetyl-[acyl-carrier protein] + Malonyl-[acyl-carrier protein] <=> Acetoacetyl-[acp]. Reaction R04355 (fabF, CTJ15_11665, CTJ15_11670), as in step 1 of reaction sequence 1.
- Alternative to steps 3-4: Acetyl-CoA + Malonyl-[acyl-carrier protein] <=> Acetoacetyl-[acp]. Acetyl-CoA + Malonyl-[acyl-carrier protein] <=> Acetoacetyl-[acp] + CoA + CO2 (R10707, EC 2.3.1.180). Catalysed by 3-oxoacyl-[acyl-carrier-protein] synthase III: CTJ15_08675.

## Reaction sequence 37
1. D-Glucose 1-phosphate <=> dTDP-glucose. dTTP + D-Glucose 1-phosphate <=> Diphosphate + dTDP-glucose (R02328, EC 2.7.7.24). Catalysed by glucose-1-phosphate thymidylyltransferase: rfbA (CTJ15_03965), rfbA (CTJ15_18340).
2. dTDP-glucose <=> dTDP-4-oxo-6-deoxy-D-glucose. dTDP-glucose <=> dTDP-4-oxo-6-deoxy-D-glucose + H2O (R06513, EC 4.2.1.46). Catalysed by dTDP-glucose 4,6-dehydratase: rfbB (CTJ15_03980), rfbB (CTJ15_18335).
3. dTDP-4-oxo-6-deoxy-D-glucose <=> dTDP-4-dehydro-beta-L-rhamnose (R06514, EC 5.1.3.13). Catalysed by dTDP-4-dehydrorhamnose 3,5-epimerase: rfbC (CTJ15_03975), CTJ15_17310.
4. dTDP-4-dehydro-beta-L-rhamnose <=> dTDP-L-rhamnose. dTDP-L-rhamnose + NADP+ <=> dTDP-4-dehydro-beta-L-rhamnose + NADPH + H+ (R02777, EC 1.1.1.133). Catalysed by dTDP-4-dehydrorhamnose reductase: rfbD (CTJ15_03970).

## Reaction sequence 38
1. Octanoyl-[acp] <=> [Lipoyl-carrier protein E2]-N6-octanoyl-L-lysine. Octanoyl-[acp] + Lipoyl-carrier protein E2 <=> [Lipoyl-carrier protein E2]-N6-octanoyl-L-lysine + Acyl-carrier protein (R12427, EC 2.3.1.181). Catalysed by lipoyl(octanoyl) transferase: CTJ15_11830.
2. [Lipoyl-carrier protein E2]-N6-octanoyl-L-lysine <=> Enzyme N6-(dihydrolipoyl)lysine. [Lipoyl-carrier protein E2]-N6-octanoyl-L-lysine + [Fe-S] cluster scaffold protein carrying a [4Fe-4S]2+ cluster + 2 S-Adenosyl-L-methionine + 2 Reduced [2Fe-2S] ferredoxin + 8 H+ <=> Enzyme N6-(dihydrolipoyl)lysine + [Fe-S] cluster scaffold protein + 2 Hydrogen sulfide + 4 Fe2+ + 2 L-Methionine + 2 5'-Deoxyadenosine + 2 Oxidized [2Fe-2S] ferredoxin (R12423, EC 2.8.1.8). Catalysed by lipoyl synthase: lipA (CTJ15_08440).
3. From the substrate of step 1: Octanoyl-[acp] <=> [Glycine cleavage system H]-N6-octanoyl-L-lysine. Octanoyl-[acp] + Glycine cleavage system H <=> [Glycine cleavage system H]-N6-octanoyl-L-lysine + Acyl-carrier protein (R12428, EC 2.3.1.181). Catalysed by lipoyl(octanoyl) transferase: CTJ15_11830.
4. [Glycine cleavage system H]-N6-octanoyl-L-lysine <=> Dihydrolipoylprotein. [Glycine cleavage system H]-N6-octanoyl-L-lysine + [Fe-S] cluster scaffold protein carrying a [4Fe-4S]2+ cluster + 2 S-Adenosyl-L-methionine + 2 Reduced [2Fe-2S] ferredoxin + 8 H+ <=> Dihydrolipoylprotein + [Fe-S] cluster scaffold protein + 2 Hydrogen sulfide + 4 Fe2+ + 2 L-Methionine + 2 5'-Deoxyadenosine + 2 Oxidized [2Fe-2S] ferredoxin (R12424, EC 2.8.1.8). Catalysed by lipoyl synthase: lipA.

## Reaction sequence 39
1. GMP <=> Guanosine. GMP + H2O <=> Guanosine + Orthophosphate (R01227, EC 3.1.3.5). Catalysed by 5'-nucleotidase / UDP-sugar diphosphatase: CTJ15_18140.
2. Guanosine <=> Guanine. Guanosine + Orthophosphate <=> Guanine + alpha-D-Ribose 1-phosphate (R02147, EC 2.4.2.1). Catalysed by purine-nucleoside/S-methyl-5'-thioadenosine phosphorylase / adenosine deaminase: CTJ15_21940.
3. Guanine <=> Xanthine. Guanine + H2O <=> Xanthine + Ammonia (R01676, EC 3.5.4.3). Catalysed by guanine deaminase: CTJ15_12095.
4. Xanthine <=> Urate. Reaction R02103 (CTJ15_15230, CTJ15_18355, CTJ15_15225, CTJ15_18350, CTJ15_20435, xdhB, CTJ15_15220, CTJ15_18345), as in step 7 of reaction sequence 23.

## Reaction sequence 40
1. 3-Phospho-D-glycerate <=> 3-Phosphonooxypyruvate. 3-Phospho-D-glycerate + NAD+ <=> 3-Phosphonooxypyruvate + NADH + H+ (R01513, EC 1.1.1.95). Catalysed by D-3-phosphoglycerate dehydrogenase / 2-oxoglutarate reductase: CTJ15_00340, CTJ15_00695, CTJ15_04745, CTJ15_15195, CTJ15_17945.
2. 3-Phosphonooxypyruvate <=> O-Phospho-L-serine. O-Phospho-L-serine + 2-Oxoglutarate <=> 3-Phosphonooxypyruvate + L-Glutamate (R04173, EC 2.6.1.52). Catalysed by phosphoserine aminotransferase: CTJ15_06645.
3. O-Phospho-L-serine <=> L-Serine. O-Phospho-L-serine + H2O <=> L-Serine + Orthophosphate (R00582, EC 3.1.3.3). Catalysed by phosphoserine phosphatase: serB (CTJ15_12005).

## Reaction sequence 41
1. L-Glutamate <=> L-Glutamyl 5-phosphate. ATP + L-Glutamate <=> ADP + L-Glutamyl 5-phosphate (R00239, EC 2.7.2.11). Catalysed by glutamate 5-kinase: CTJ15_15755.
2. L-Glutamyl 5-phosphate <=> L-Glutamate 5-semialdehyde. L-Glutamate 5-semialdehyde + Orthophosphate + NADP+ <=> L-Glutamyl 5-phosphate + NADPH + H+ (R03313, EC 1.2.1.41). Catalysed by glutamate-5-semialdehyde dehydrogenase: CTJ15_06090.
3. L-Glutamate 5-semialdehyde <=> (S)-1-Pyrroline-5-carboxylate. L-Glutamate 5-semialdehyde <=> (S)-1-Pyrroline-5-carboxylate + H2O (R03314). Non-enzymatic.
4. (S)-1-Pyrroline-5-carboxylate <=> L-Proline. L-Proline + NADP+ <=> (S)-1-Pyrroline-5-carboxylate + NADPH + H+ (R01251, EC 1.5.1.2). Catalysed by pyrroline-5-carboxylate reductase: CTJ15_21910.

## Reaction sequence 42
1. Phosphatidylethanolamine <=> Phosphatidyl-N-methylethanolamine. S-Adenosyl-L-methionine + Phosphatidylethanolamine <=> S-Adenosyl-L-homocysteine + Phosphatidyl-N-methylethanolamine (R02056, EC 2.1.1.17). Catalysed by phosphatidylethanolamine/phosphatidyl-N-methylethanolamine N-methyltransferase: CTJ15_01580, CTJ15_13715.
2. Phosphatidyl-N-methylethanolamine <=> Phosphatidyl-N-dimethylethanolamine. S-Adenosyl-L-methionine + Phosphatidyl-N-methylethanolamine <=> S-Adenosyl-L-homocysteine + Phosphatidyl-N-dimethylethanolamine (R03424, EC 2.1.1.71). Catalysed by phosphatidylethanolamine/phosphatidyl-N-methylethanolamine N-methyltransferase: CTJ15_01580, CTJ15_13715.
3. Phosphatidyl-N-dimethylethanolamine <=> Phosphatidylcholine. S-Adenosyl-L-methionine + Phosphatidyl-N-dimethylethanolamine <=> S-Adenosyl-L-homocysteine + Phosphatidylcholine (R01320, EC 2.1.1.71). Catalysed by phosphatidylethanolamine/phosphatidyl-N-methylethanolamine N-methyltransferase: CTJ15_01580, CTJ15_13715.

## Reaction sequence 43
1. Phosphatidate <=> CDP-diacylglycerol. CTP + Phosphatidate <=> Diphosphate + CDP-diacylglycerol (R01799, EC 2.7.7.41). Catalysed by phosphatidate cytidylyltransferase: CTJ15_07035.
2. CDP-diacylglycerol <=> Phosphatidylserine. CDP-diacylglycerol + L-Serine <=> CMP + Phosphatidylserine (R01800, EC 2.7.8.8). Catalysed by CDP-diacylglycerol---serine O-phosphatidyltransferase: CTJ15_12935.
3. Phosphatidylserine <=> Phosphatidylethanolamine. Phosphatidylserine <=> Phosphatidylethanolamine + CO2 (R02055, EC 4.1.1.65). Catalysed by phosphatidylserine decarboxylase: CTJ15_12940.

## Reaction sequence 44
1. Carbamoyl phosphate + L-Ornithine <=> L-Citrulline. Carbamoyl phosphate + L-Ornithine <=> Orthophosphate + L-Citrulline (R01398, EC 2.1.3.3). Catalysed by ornithine carbamoyltransferase: argF (CTJ15_12635).
2. L-Citrulline + L-Aspartate <=> N-(L-Arginino)succinate. ATP + L-Citrulline + L-Aspartate <=> AMP + Diphosphate + N-(L-Arginino)succinate (R01954, EC 6.3.4.5). Catalysed by argininosuccinate synthase: CTJ15_19815.
3. N-(L-Arginino)succinate <=> L-Arginine + Fumarate. N-(L-Arginino)succinate <=> Fumarate + L-Arginine (R01086, EC 4.3.2.1). Catalysed by argininosuccinate lyase: argH (CTJ15_15170).

## Reaction sequence 45
1. GDP-mannose <=> GDP-4-dehydro-6-deoxy-D-mannose. Reaction R00888 (gmd), as in step 4 of reaction sequence 31.
2. GDP-4-dehydro-6-deoxy-D-mannose <=> GDP-6-deoxy-D-mannose. GDP-6-deoxy-D-mannose + NAD+ <=> GDP-4-dehydro-6-deoxy-D-mannose + NADH + H+ (R03397, EC 1.1.1.281). Catalysed by GDP-4-dehydro-6-deoxy-D-mannose reductase: CTJ15_19565. Alternatively: GDP-6-deoxy-D-mannose + NADP+ <=> GDP-4-dehydro-6-deoxy-D-mannose + NADPH + H+ (R03399, EC 1.1.1.281). Catalysed by GDP-4-dehydro-6-deoxy-D-mannose reductase: CTJ15_19565.

## Reaction sequence 46
1. L-Serine <=> O-Acetyl-L-serine. L-Serine + Acetyl-CoA <=> O-Acetyl-L-serine + CoA (R00586, EC 2.3.1.30). Catalysed by serine O-acetyltransferase: cysE (CTJ15_12135).
2. O-Acetyl-L-serine + Hydrogen sulfide <=> L-Cysteine. O-Acetyl-L-serine + Hydrogen sulfide <=> L-Cysteine + Acetate (R00897, EC 2.5.1.47). Catalysed by cysteine synthase: CTJ15_11295, cysK (CTJ15_13490), cysK (CTJ15_20125).

## Reaction sequence 47
1. L-Arginine <=> L-Ornithine. L-Arginine + H2O <=> L-Ornithine + Urea (R00551, EC 3.5.3.1). Catalysed by arginase: rocF (CTJ15_18360).
2. L-Ornithine <=> Putrescine. L-Ornithine <=> Putrescine + CO2 (R00670, EC 4.1.1.17). Catalysed by ornithine decarboxylase: CTJ15_00740, CTJ15_06210.

## Reaction sequence 48
1. L-Glutamate <=> gamma-L-Glutamyl-L-cysteine. ATP + L-Glutamate + L-Cysteine <=> ADP + Orthophosphate + gamma-L-Glutamyl-L-cysteine (R00894, EC 6.3.2.2). Catalysed by glutamate---cysteine ligase: CTJ15_19900.
2. gamma-L-Glutamyl-L-cysteine <=> Glutathione. ATP + gamma-L-Glutamyl-L-cysteine + Glycine <=> ADP + Orthophosphate + Glutathione (R00497, EC 6.3.2.3). Catalysed by glutathione synthase: CTJ15_19925.

## Reaction sequence 49
1. Nitrate <=> Nitrite. Nitrite + Acceptor + H2O <=> Nitrate + Reduced acceptor (R00798, EC 1.7.99.-). Catalysed by assimilatory nitrate reductase catalytic subunit: CTJ15_12710.
2. Nitrite <=> Ammonia. Ammonia + 2 H2O + 6 Oxidized ferredoxin <=> Nitrite + 6 Reduced ferredoxin + 6 H+ (R00790, EC 1.7.7.1). Catalysed by ferredoxin-nitrite reductase: nirA (CTJ15_12700).

## Reaction sequence 50
1. Acetyl-CoA <=> Acetyl phosphate. Acetyl-CoA + Orthophosphate <=> CoA + Acetyl phosphate (R00230, EC 2.3.1.8). Catalysed by phosphate acetyltransferase: CTJ15_17875.
2. Acetyl phosphate <=> Acetate. ATP + Acetate <=> ADP + Acetyl phosphate (R00315, EC 2.7.2.1). Catalysed by acetate kinase: CTJ15_17880.

## Reaction sequence 51
1. (S)-Malate <=> Pyruvate + CO2. (S)-Malate + NADP+ <=> Pyruvate + CO2 + NADPH + H+ (R00216, EC 1.1.1.40). Catalysed by malate dehydrogenase (oxaloacetate-decarboxylating)(NADP+): CTJ15_11840, CTJ15_15155.
2. Pyruvate <=> Phosphoenolpyruvate. ATP + Pyruvate + Orthophosphate <=> AMP + Phosphoenolpyruvate + Diphosphate (R00206, EC 2.7.9.1). Catalysed by pyruvate, orthophosphate dikinase: CTJ15_05570.

## Reaction sequence 52
1. UDP-glucose <=> UDP-glucuronate. UDP-glucose + H2O + 2 NAD+ <=> UDP-glucuronate + 2 NADH + 2 H+ (R00286, EC 1.1.1.22). Catalysed by UDPglucose 6-dehydrogenase: CTJ15_11860.
2. UDP-glucuronate <=> UDP-D-galacturonate (R01385, EC 5.1.3.6). Catalysed by UDP-glucuronate 4-epimerase: CTJ15_17590.

## Reaction sequence 53 (genes listed for only part of it)
1. CO2 + D-Ribulose 1,5-bisphosphate <=> 3-Phospho-D-glycerate. Reaction R00024. No gene is listed for this step.
2. 3-Phospho-D-glycerate <=> 3-Phospho-D-glyceroyl phosphate. Reaction R01512 (pgk), as in step 7 of reaction sequence 7.
3. 3-Phospho-D-glyceroyl phosphate <=> D-Glyceraldehyde 3-phosphate. Reaction R01061 (gap), as in step 6 of reaction sequence 7.
4. D-Glyceraldehyde 3-phosphate <=> Glycerone phosphate. Reaction R01015 (CTJ15_08375), as in step 5 of reaction sequence 7.
5. D-Glyceraldehyde 3-phosphate + Glycerone phosphate <=> D-Fructose 1,6-bisphosphate. Reaction R01068 (CTJ15_16205, CTJ15_06495), as in step 4 of reaction sequence 7.
6. D-Fructose 1,6-bisphosphate <=> D-Fructose 6-phosphate. Reaction R00762 (glpX), as in step 8 of reaction sequence 11.
7. D-Fructose 6-phosphate + D-Glyceraldehyde 3-phosphate <=> D-Erythrose 4-phosphate + D-Xylulose 5-phosphate. Reaction R01067 (tkt), as in step 1 of reaction sequence 26.
8. D-Erythrose 4-phosphate + Glycerone phosphate <=> Sedoheptulose 1,7-bisphosphate. Sedoheptulose 1,7-bisphosphate <=> Glycerone phosphate + D-Erythrose 4-phosphate (R01829, EC 4.1.2.13). Catalysed by fructose-bisphosphate aldolase, class II: CTJ15_16205; fructose-bisphosphate aldolase, class I: CTJ15_06495.
9. From the product of step 7: D-Erythrose 4-phosphate + D-Fructose 6-phosphate <=> Sedoheptulose 7-phosphate + D-Glyceraldehyde 3-phosphate. Reaction R08575 (fsa), as in step 2 of reaction sequence 26.
10. From the product of step 8: Sedoheptulose 1,7-bisphosphate <=> Sedoheptulose 7-phosphate. Sedoheptulose 1,7-bisphosphate + H2O <=> Sedoheptulose 7-phosphate + Orthophosphate (R01845, EC 3.1.3.11, 3.1.3.37). Catalysed by fructose-1,6-bisphosphatase II / sedoheptulose-1,7-bisphosphatase: glpX.
11. Sedoheptulose 7-phosphate + D-Glyceraldehyde 3-phosphate <=> D-Ribose 5-phosphate + D-Xylulose 5-phosphate. Reaction R01641 (tkt), as in step 3 of reaction sequence 26.
12. D-Ribose 5-phosphate <=> D-Ribulose 5-phosphate. Reaction R01056 (rpiB), as in step 5 of reaction sequence 26.
13. From the product of step 11: D-Xylulose 5-phosphate <=> D-Ribulose 5-phosphate. Reaction R01529 (CTJ15_13285), as in step 4 of reaction sequence 26.
14. D-Ribulose 5-phosphate <=> D-Ribulose 1,5-bisphosphate. Reaction R01523. No gene is listed for this step.

## Reaction sequence 54 (genes listed for only part of it)
1. Uroporphyrinogen III <=> Precorrin 2. 2 S-Adenosyl-L-methionine + Uroporphyrinogen III <=> 2 S-Adenosyl-L-homocysteine + Precorrin 2 (R03194, EC 2.1.1.107). Catalysed by uroporphyrin-III C-methyltransferase / precorrin-2 dehydrogenase / sirohydrochlorin ferrochelatase: cobA (CTJ15_12715); uroporphyrin-III C-methyltransferase: cobA (CTJ15_13480).
2. Precorrin 2 <=> Sirohydrochlorin. Precorrin 2 + NAD+ <=> Sirohydrochlorin + NADH + H+ (R03947, EC 1.3.1.76). Catalysed by uroporphyrin-III C-methyltransferase / precorrin-2 dehydrogenase / sirohydrochlorin ferrochelatase: cobA.
3. Sirohydrochlorin <=> Cobalt-sirohydrochlorin. Reaction R05807. No gene is listed for this step.
4. Cobalt-sirohydrochlorin <=> Cobalt-factor III. Cobalt-sirohydrochlorin + S-Adenosyl-L-methionine <=> Cobalt-factor III + S-Adenosyl-L-homocysteine (R05808, EC 2.1.1.151). Catalysed by precorrin-2/cobalt-factor-2 C20-methyltransferase: CTJ15_10590.
5. Cobalt-factor III <=> Cobalt-precorrin 4. S-Adenosyl-L-methionine + Cobalt-factor III + Reduced acceptor <=> S-Adenosyl-L-homocysteine + Cobalt-precorrin 4 + Acceptor (R11580, EC 2.1.1.272). Catalysed by precorrin-3B C17-methyltransferase / cobalt-factor III methyltransferase: cobJ (CTJ15_10595).
6. Cobalt-precorrin 4 <=> Cobalt-precorrin 5A. Cobalt-precorrin 4 + S-Adenosyl-L-methionine <=> Cobalt-precorrin 5A + S-Adenosyl-L-homocysteine (R05810, EC 2.1.1.271). Catalysed by precorrin-4/cobalt-precorrin-4 C11-methyltransferase: cobM (CTJ15_10615).
7. Cobalt-precorrin 5A <=> Cobalt-precorrin 5B. Cobalt-precorrin 5A + H2O <=> Cobalt-precorrin 5B + Acetaldehyde (R07772, EC 3.7.1.12). Catalysed by cobalt-precorrin 5A hydrolase: CTJ15_10610.
8. Cobalt-precorrin 5B <=> Cobalt-precorrin 6. Cobalt-precorrin 5B + S-Adenosyl-L-methionine <=> Cobalt-precorrin 6 + S-Adenosyl-L-homocysteine (R07773, EC 2.1.1.195). Catalysed by cobalt-precorrin-5B (C1)-methyltransferase: CTJ15_10620.

Name of this pathway: Metabolic pathways - Roseomonas sp. FDAARGOS_362
KEGG pathway ros01100
